A KEGG organism pathway
Organism: Mycobacterium tuberculosis variant bovis BCG Tokyo 172 (Prokaryotes > Bacteria > Actinomycetota > Mycobacterium)
Genes are placed on KEGG's reference pathway by orthology. The organism may not use every step.

## Reaction sequence 1
1) Pyruvate + Thiamin diphosphate => 2-(alpha-Hydroxyethyl)thiamine diphosphate. Pyruvate + Thiamin diphosphate <=> 2-(alpha-Hydroxyethyl)thiamine diphosphate + CO2 (R00014, EC 1.2.4.1). Catalysed by pyruvate dehydrogenase E1 component: aceE (JTY_2252).
2) 2-(alpha-Hydroxyethyl)thiamine diphosphate + Enzyme N6-(lipoyl)lysine <=> [Dihydrolipoyllysine-residue acetyltransferase] S-acetyldihydrolipoyllysine + Thiamin diphosphate (R03270, EC 1.2.4.1). Catalysed by pyruvate dehydrogenase E1 component: aceE.
3) [Dihydrolipoyllysine-residue acetyltransferase] S-acetyldihydrolipoyllysine => Acetyl-CoA + Enzyme N6-(dihydrolipoyl)lysine. Acetyl-CoA + Enzyme N6-(dihydrolipoyl)lysine <=> CoA + [Dihydrolipoyllysine-residue acetyltransferase] S-acetyldihydrolipoyllysine (R02569, EC 2.3.1.12). Catalysed by pyruvate dehydrogenase E2 component (dihydrolipoyllysine-residue acetyltransferase): dlaT (JTY_2225).
* Alternative to steps 1-3: Pyruvate => Acetyl-CoA. Pyruvate + CoA + NAD+ <=> Acetyl-CoA + CO2 + NADH + H+ (R00209, EC 1.2.1.104). Catalysed by pyruvate dehydrogenase E1 component: aceE; dihydrolipoyl dehydrogenase: lpd (JTY_0472); pyruvate dehydrogenase E2 component (dihydrolipoyllysine-residue acetyltransferase): dlaT.
4) Enzyme N6-(dihydrolipoyl)lysine <=> Enzyme N6-(lipoyl)lysine. Enzyme N6-(dihydrolipoyl)lysine + NAD+ <=> Enzyme N6-(lipoyl)lysine + NADH + H+ (R07618, EC 1.8.1.4). Catalysed by dihydrolipoyl dehydrogenase: lpd.

## Reaction sequence 2
1) Octanoyl-[acp] => [Lipoyl-carrier protein E2]-N6-octanoyl-L-lysine. Octanoyl-[acp] + Lipoyl-carrier protein E2 <=> [Lipoyl-carrier protein E2]-N6-octanoyl-L-lysine + Acyl-carrier protein (R12427, EC 2.3.1.181). Catalysed by lipoyl(octanoyl) transferase: lipB (JTY_2227).
2) [Lipoyl-carrier protein E2]-N6-octanoyl-L-lysine => Enzyme N6-(dihydrolipoyl)lysine. [Lipoyl-carrier protein E2]-N6-octanoyl-L-lysine + [Fe-S] cluster scaffold protein carrying a [4Fe-4S]2+ cluster + 2 S-Adenosyl-L-methionine + 2 Reduced [2Fe-2S] ferredoxin + 8 H+ <=> Enzyme N6-(dihydrolipoyl)lysine + [Fe-S] cluster scaffold protein + 2 Hydrogen sulfide + 4 Fe2+ + 2 L-Methionine + 2 5'-Deoxyadenosine + 2 Oxidized [2Fe-2S] ferredoxin (R12423, EC 2.8.1.8). Catalysed by lipoyl synthase: lipA (JTY_2228).
3) From the substrate of step 1: Octanoyl-[acp] => [Glycine cleavage system H]-N6-octanoyl-L-lysine. Octanoyl-[acp] + Glycine cleavage system H <=> [Glycine cleavage system H]-N6-octanoyl-L-lysine + Acyl-carrier protein (R12428, EC 2.3.1.181). Catalysed by lipoyl(octanoyl) transferase: lipB.
4) [Glycine cleavage system H]-N6-octanoyl-L-lysine => Dihydrolipoylprotein. [Glycine cleavage system H]-N6-octanoyl-L-lysine + [Fe-S] cluster scaffold protein carrying a [4Fe-4S]2+ cluster + 2 S-Adenosyl-L-methionine + 2 Reduced [2Fe-2S] ferredoxin + 8 H+ <=> Dihydrolipoylprotein + [Fe-S] cluster scaffold protein + 2 Hydrogen sulfide + 4 Fe2+ + 2 L-Methionine + 2 5'-Deoxyadenosine + 2 Oxidized [2Fe-2S] ferredoxin (R12424, EC 2.8.1.8). Catalysed by lipoyl synthase: lipA.

## Reaction sequence 3
1) Glycine + Lipoylprotein <=> [Protein]-S8-aminomethyldihydrolipoyllysine + CO2 (R03425, EC 1.4.4.2). Catalysed by glycine cleavage system P protein (glycine dehydrogenase): gcvB (JTY_1851).
2) [Protein]-S8-aminomethyldihydrolipoyllysine + Tetrahydrofolate <=> Dihydrolipoylprotein + 5,10-Methylenetetrahydrofolate + Ammonia (R04125, EC 2.1.2.10). Catalysed by glycine cleavage system T protein (aminomethyltransferase): gcvT (JTY_2221).
3) Dihydrolipoylprotein <=> Lipoylprotein. Dihydrolipoylprotein + NAD+ <=> Lipoylprotein + NADH + H+ (R03815, EC 1.8.1.4). Catalysed by dihydrolipoyl dehydrogenase: lpd.
4) From the substrate of step 2: Glycine + Tetrahydrofolate => Ammonia + 5,10-Methylenetetrahydrofolate. Glycine + Tetrahydrofolate + NAD+ <=> 5,10-Methylenetetrahydrofolate + Ammonia + CO2 + NADH + H+ (R01221, EC 1.4.1.27). Catalysed by glycine cleavage system P protein (glycine dehydrogenase): gcvB; dihydrolipoyl dehydrogenase: lpd; glycine cleavage system T protein (aminomethyltransferase): gcvT; glycine cleavage system H protein: gcvH (JTY_1845).

## Further reactions
* Links Enzyme N6-(dihydrolipoyl)lysine + 2-Methylpropanoyl-CoA and [Dihydrolipoyllysine-residue (2-methylpropanoyl)transferase] S-(2-methylpropanoyl)dihydrolipoyllysine. 2-Methylpropanoyl-CoA + Enzyme N6-(dihydrolipoyl)lysine <=> CoA + [Dihydrolipoyllysine-residue (2-methylpropanoyl)transferase] S-(2-methylpropanoyl)dihydrolipoyllysine (R02662, EC 2.3.1.168). Catalysed by 2-oxoisovalerate dehydrogenase E2 component (dihydrolipoyl transacylase): pdhC (JTY_2509).
* Links Enzyme N6-(dihydrolipoyl)lysine + (S)-2-Methylbutanoyl-CoA and [Dihydrolipoyllysine-residue (2-methylpropanoyl)transferase] S-(2-methylbutanoyl)dihydrolipoyllysine. (S)-2-Methylbutanoyl-CoA + Enzyme N6-(dihydrolipoyl)lysine <=> CoA + [Dihydrolipoyllysine-residue (2-methylpropanoyl)transferase] S-(2-methylbutanoyl)dihydrolipoyllysine (R03174, EC 2.3.1.168). Catalysed by 2-oxoisovalerate dehydrogenase E2 component (dihydrolipoyl transacylase): pdhC.
* Links Enzyme N6-(dihydrolipoyl)lysine + 3-Methylbutanoyl-CoA and [Dihydrolipoyllysine-residue (2-methylpropanoyl)transferase] S-(3-methylbutanoyl)dihydrolipoyllysine. 3-Methylbutanoyl-CoA + Enzyme N6-(dihydrolipoyl)lysine <=> CoA + [Dihydrolipoyllysine-residue (2-methylpropanoyl)transferase] S-(3-methylbutanoyl)dihydrolipoyllysine (R04097, EC 2.3.1.168). Catalysed by 2-oxoisovalerate dehydrogenase E2 component (dihydrolipoyl transacylase): pdhC.
* 2-Oxoglutarate + Thiamin diphosphate => 3-Carboxy-1-hydroxypropyl-ThPP. 2-Oxoglutarate + Thiamin diphosphate <=> 3-Carboxy-1-hydroxypropyl-ThPP + CO2 (R00621, EC 1.2.4.2). Catalysed by multifunctional 2-oxoglutarate metabolism enzyme: kgd (JTY_1283).
* 3-Carboxy-1-hydroxypropyl-ThPP + Enzyme N6-(lipoyl)lysine <=> [Dihydrolipoyllysine-residue succinyltransferase] S-succinyldihydrolipoyllysine + Thiamin diphosphate (R03316, EC 1.2.4.2). Catalysed by multifunctional 2-oxoglutarate metabolism enzyme: kgd.
* Links Thiamin diphosphate + 3-Methyl-2-oxobutanoic acid and 2-Methyl-1-hydroxypropyl-ThPP. 3-Methyl-2-oxobutanoic acid + Thiamin diphosphate <=> 2-Methyl-1-hydroxypropyl-ThPP + CO2 (R07599, EC 1.2.4.4). Catalysed by 2-oxoisovalerate dehydrogenase E1 component subunit alpha: pdhA (JTY_2511); 2-oxoisovalerate dehydrogenase E1 component subunit beta: pdhB (JTY_2510).
* Links 2-Methyl-1-hydroxypropyl-ThPP + Enzyme N6-(lipoyl)lysine and Thiamin diphosphate + [Dihydrolipoyllysine-residue (2-methylpropanoyl)transferase] S-(2-methylpropanoyl)dihydrolipoyllysine. 2-Methyl-1-hydroxypropyl-ThPP + Enzyme N6-(lipoyl)lysine <=> [Dihydrolipoyllysine-residue (2-methylpropanoyl)transferase] S-(2-methylpropanoyl)dihydrolipoyllysine + Thiamin diphosphate (R07600, EC 1.2.4.4). Catalysed by 2-oxoisovalerate dehydrogenase E1 component subunit alpha: pdhA; 2-oxoisovalerate dehydrogenase E1 component subunit beta: pdhB.
* Links Thiamin diphosphate + 4-Methyl-2-oxopentanoate and 3-Methyl-1-hydroxybutyl-ThPP. 4-Methyl-2-oxopentanoate + Thiamin diphosphate <=> 3-Methyl-1-hydroxybutyl-ThPP + CO2 (R07601, EC 1.2.4.4). Catalysed by 2-oxoisovalerate dehydrogenase E1 component subunit alpha: pdhA; 2-oxoisovalerate dehydrogenase E1 component subunit beta: pdhB.
* Links 3-Methyl-1-hydroxybutyl-ThPP + Enzyme N6-(lipoyl)lysine and Thiamin diphosphate + [Dihydrolipoyllysine-residue (2-methylpropanoyl)transferase] S-(3-methylbutanoyl)dihydrolipoyllysine. 3-Methyl-1-hydroxybutyl-ThPP + Enzyme N6-(lipoyl)lysine <=> [Dihydrolipoyllysine-residue (2-methylpropanoyl)transferase] S-(3-methylbutanoyl)dihydrolipoyllysine + Thiamin diphosphate (R07602, EC 1.2.4.4). Catalysed by 2-oxoisovalerate dehydrogenase E1 component subunit alpha: pdhA; 2-oxoisovalerate dehydrogenase E1 component subunit beta: pdhB.
* Links Thiamin diphosphate + (S)-3-Methyl-2-oxopentanoic acid and 2-Methyl-1-hydroxybutyl-ThPP. (S)-3-Methyl-2-oxopentanoic acid + Thiamin diphosphate <=> 2-Methyl-1-hydroxybutyl-ThPP + CO2 (R07603, EC 1.2.4.4). Catalysed by 2-oxoisovalerate dehydrogenase E1 component subunit alpha: pdhA; 2-oxoisovalerate dehydrogenase E1 component subunit beta: pdhB.
* Links 2-Methyl-1-hydroxybutyl-ThPP + Enzyme N6-(lipoyl)lysine and Thiamin diphosphate + [Dihydrolipoyllysine-residue (2-methylpropanoyl)transferase] S-(2-methylbutanoyl)dihydrolipoyllysine. 2-Methyl-1-hydroxybutyl-ThPP + Enzyme N6-(lipoyl)lysine <=> [Dihydrolipoyllysine-residue (2-methylpropanoyl)transferase] S-(2-methylbutanoyl)dihydrolipoyllysine + Thiamin diphosphate (R07604, EC 1.2.4.4). Catalysed by 2-oxoisovalerate dehydrogenase E1 component subunit alpha: pdhA; 2-oxoisovalerate dehydrogenase E1 component subunit beta: pdhB.
* [Dihydrolipoyllysine-residue succinyltransferase] S-succinyldihydrolipoyllysine => Succinyl-CoA + Enzyme N6-(dihydrolipoyl)lysine. Succinyl-CoA + Enzyme N6-(dihydrolipoyl)lysine <=> CoA + [Dihydrolipoyllysine-residue succinyltransferase] S-succinyldihydrolipoyllysine (R02570, EC 2.3.1.61). Catalysed by multifunctional 2-oxoglutarate metabolism enzyme: kgd.

This pathway is Lipoic acid metabolism - Mycobacterium tuberculosis variant bovis BCG Tokyo 172.
KEGG pathway mbt00785
Class: Metabolism > Metabolism of cofactors and vitamins

## Modules complete in this genome
* Glycine cleavage system (M00621)
* Pyruvate oxidation, pyruvate => acetyl-CoA (M00307)
* Lipoic acid biosynthesis, plants and bacteria, octanoyl-ACP => dihydrolipoyl-E2/H (M00881)
